Metabolic pathways - Escherichia coli K-12 W3110 (part 10 of 10)
KEGG pathway ecj01100
Organism: Escherichia coli K-12 W3110 (Prokaryotes > Bacteria > Enterobacteria > Escherichia)
Derived from the reference map by orthology, which does not show that the pathway is active here.

[Further reactions]
  (R)-S-Lactoylglutathione <=> Methylglyoxal. (R)-S-Lactoylglutathione <=> Glutathione + Methylglyoxal (R02530, EC 4.4.1.5). Catalysed by lactoylglutathione lyase: gloA (JW1643).
  Mannitol <=> D-Mannitol 1-phosphate. Protein N(pi)-phospho-L-histidine + Mannitol <=> Protein histidine + D-Mannitol 1-phosphate (R02704, EC 2.7.1.197). Catalysed by mannitol PTS system EIIA component: cmtB (JW2901); mannitol PTS system EIICBA or EIICB component: cmtA (JW2900), mtlA (JW3573).
  beta-D-Fructose 6-phosphate <=> alpha-D-Glucose 6-phosphate. alpha-D-Glucose 6-phosphate <=> beta-D-Fructose 6-phosphate (R02740, EC 5.3.1.9). Catalysed by glucose-6-phosphate isomerase: pgi.
  2-Deoxy-D-ribose 1-phosphate <=> 2-Deoxy-D-ribose 5-phosphate (R02749, EC 5.4.2.7). Catalysed by phosphopentomutase: yhfW, deoB.
  2-Deoxy-D-ribose 5-phosphate <=> D-Glyceraldehyde 3-phosphate. 2-Deoxy-D-ribose 5-phosphate <=> D-Glyceraldehyde 3-phosphate + Acetaldehyde (R01066, EC 4.1.2.4). Catalysed by deoxyribose-phosphate aldolase: deoC (JW4344).
  2-Deoxy-D-ribose 5-phosphate <=> Deoxyribose. 2-Deoxy-D-ribose 5-phosphate + ADP <=> Deoxyribose + ATP (R02750, EC 2.7.1.15). Catalysed by ribokinase: rbsK.
  3-Oxoacyl-[acyl-carrier protein] <=> (3R)-3-Hydroxyacyl-[acyl-carrier protein]. (3R)-3-Hydroxyacyl-[acyl-carrier protein] + NADP+ <=> 3-Oxoacyl-[acyl-carrier protein] + NADPH + H+ (R02767, EC 1.1.1.100). Catalysed by 3-oxoacyl-[acyl-carrier protein] reductase: fabG.
  (3R)-3-Hydroxyacyl-[acyl-carrier protein] <=> trans-2,3-Dehydroacyl-[acyl-carrier protein]. (3R)-3-Hydroxyacyl-[acyl-carrier protein] <=> trans-2,3-Dehydroacyl-[acyl-carrier protein] + H2O (R10208, EC 4.2.1.59). Catalysed by 3-hydroxyacyl-[acyl-carrier protein] dehydratase / trans-2-decenoyl-[acyl-carrier protein] isomerase: fabA; 3-hydroxyacyl-[acyl-carrier-protein] dehydratase: fabZ.
  UDP-N-acetylmuramoyl-L-alanine <=> UDP-N-acetylmuramoyl-L-alanyl-D-glutamate. ATP + UDP-N-acetylmuramoyl-L-alanine + D-Glutamate <=> ADP + Orthophosphate + UDP-N-acetylmuramoyl-L-alanyl-D-glutamate (R02783, EC 6.3.2.9). Catalysed by UDP-N-acetylmuramoylalanine--D-glutamate ligase: murD (JW0086).
  UDP-N-acetylmuramoyl-L-alanyl-gamma-D-glutamyl-L-lysine <=> UDPMurNAc(oyl-L-Ala-D-gamma-Glu-L-Lys-D-Ala-D-Ala). ATP + UDP-N-acetylmuramoyl-L-alanyl-gamma-D-glutamyl-L-lysine + D-Alanyl-D-alanine <=> ADP + Orthophosphate + UDPMurNAc(oyl-L-Ala-D-gamma-Glu-L-Lys-D-Ala-D-Ala) (R04573, EC 6.3.2.10). Catalysed by UDP-N-acetylmuramoyl-tripeptide--D-alanyl-D-alanine ligase: murF.
  UDPMurNAc(oyl-L-Ala-D-gamma-Glu-L-Lys-D-Ala-D-Ala) <=> MurAc(oyl-L-Ala-D-gamma-Glu-L-Lys-D-Ala-D-Ala)-diphospho-undecaprenol. UDPMurNAc(oyl-L-Ala-D-gamma-Glu-L-Lys-D-Ala-D-Ala) + di-trans,poly-cis-Undecaprenyl phosphate <=> UMP + MurAc(oyl-L-Ala-D-gamma-Glu-L-Lys-D-Ala-D-Ala)-diphospho-undecaprenol (R05629, EC 2.7.8.13). Catalysed by phospho-N-acetylmuramoyl-pentapeptide-transferase: mraY.
  MurAc(oyl-L-Ala-D-gamma-Glu-L-Lys-D-Ala-D-Ala)-diphospho-undecaprenol <=> Undecaprenyl-diphospho-N-acetylmuramoyl-(N-acetylglucosamine)-L-alanyl-gamma-D-glutamyl-L-lysyl-D-alanyl-D-alanine. MurAc(oyl-L-Ala-D-gamma-Glu-L-Lys-D-Ala-D-Ala)-diphospho-undecaprenol + UDP-N-acetyl-alpha-D-glucosamine <=> Undecaprenyl-diphospho-N-acetylmuramoyl-(N-acetylglucosamine)-L-alanyl-gamma-D-glutamyl-L-lysyl-D-alanyl-D-alanine + UDP (R05662, EC 2.4.1.227). Catalysed by UDP-N-acetylglucosamine--N-acetylmuramyl-(pentapeptide) pyrophosphoryl-undecaprenol N-acetylglucosamine transferase: murG.
  XTP <=> Xanthosine 5'-phosphate. XTP + H2O <=> Xanthosine 5'-phosphate + Diphosphate (R02720, EC 3.6.1.66). Catalysed by XTP/dITP diphosphohydrolase: yggV.
  Pantetheine <=> Pantetheine 4'-phosphate. ATP + Pantetheine <=> ADP + Pantetheine 4'-phosphate (R02971, EC 2.7.1.33). Catalysed by type I pantothenate kinase: coaA.
  UDP-N-acetylmuramoyl-L-alanine <=> UDP-N-acetylmuramate. ATP + UDP-N-acetylmuramate + L-Alanine <=> ADP + Orthophosphate + UDP-N-acetylmuramoyl-L-alanine (R03193, EC 6.3.2.8). Catalysed by UDP-N-acetylmuramate--alanine ligase: murC (JW0089).
  O-Acetyl-L-homoserine <=> L-Cystathionine. O-Acetyl-L-homoserine + L-Cysteine <=> L-Cystathionine + Acetate (R03217, EC 2.5.1.48). Catalysed by cystathionine gamma-synthase: metB.
  Pseudouridine <=> Pseudouridine 5'-phosphate. ATP + Pseudouridine <=> ADP + Pseudouridine 5'-phosphate (R03315, EC 2.7.1.83). Catalysed by pseudouridine kinase: yeiC (JW2153).
  (R)-3-(4-Hydroxyphenyl)lactate <=> 3-(4-Hydroxyphenyl)pyruvate. (R)-3-(4-Hydroxyphenyl)lactate + NAD+ <=> 3-(4-Hydroxyphenyl)pyruvate + NADH + H+ (R03337, EC 1.1.1.237). Catalysed by hydroxycarboxylate dehydrogenase B: ybiC.
  (R)-3-(4-Hydroxyphenyl)lactate <=> 3-(4-Hydroxyphenyl)pyruvate. (R)-3-(4-Hydroxyphenyl)lactate + NADP+ <=> 3-(4-Hydroxyphenyl)pyruvate + NADPH + H+ (R03339, EC 1.1.1.237). Catalysed by hydroxycarboxylate dehydrogenase B: ybiC.
  3-(2,3-Dihydroxyphenyl)propanoate <=> 2-Hydroxy-6-oxonona-2,4-diene-1,9-dioate. 3-(2,3-Dihydroxyphenyl)propanoate + Oxygen <=> 2-Hydroxy-6-oxonona-2,4-diene-1,9-dioate (R04376, EC 1.13.11.16). Catalysed by 2,3-dihydroxyphenylpropionate 1,2-dioxygenase: mhpB.
  2',3'-Cyclic AMP <=> 3'-AMP. 2',3'-Cyclic AMP + H2O <=> 3'-AMP (R03537, EC 3.1.4.16). Catalysed by 2',3'-cyclic-nucleotide 2'-phosphodiesterase / 3'-nucleotidase: cpdB (JW4171).
  3'-AMP <=> Adenosine. 3'-AMP + H2O <=> Adenosine + Orthophosphate (R01562, EC 3.1.3.6). Catalysed by 2',3'-cyclic-nucleotide 2'-phosphodiesterase / 3'-nucleotidase: cpdB; 5'/3'-nucleotidase: surE.
  2',3'-Cyclic UMP <=> 3'-UMP. 2',3'-Cyclic UMP + H2O <=> 3'-UMP (R03538, EC 3.1.4.16). Catalysed by 2',3'-cyclic-nucleotide 2'-phosphodiesterase / 3'-nucleotidase: cpdB.
  3'-UMP <=> Uridine. 3'-UMP + H2O <=> Uridine + Orthophosphate (R01877, EC 3.1.3.6). Catalysed by 2',3'-cyclic-nucleotide 2'-phosphodiesterase / 3'-nucleotidase: cpdB; 5'/3'-nucleotidase: surE.
  Cyanate <=> Carbamate. Cyanate + H+ + HCO3- <=> CO2 + Carbamate (R03546, EC 4.2.1.104). Catalysed by cyanate lyase: cynS (JW0331).
  Carbamate <=> Carbamoyl phosphate. ATP + Carbamate <=> ADP + Carbamoyl phosphate (R01395, EC 2.7.2.2, 6.3.5.5). Catalysed by carbamate kinase: yahI, ybcF, yqeA; carbamoyl-phosphate synthase large subunit: carB; carbamoyl-phosphate synthase small subunit: carA.
  D-Allose <=> D-Allose 6-phosphate. ATP + D-Allose <=> ADP + D-Allose 6-phosphate (R03576, EC 2.7.1.55). Catalysed by allose kinase: alsK (JW5724).
  D-Allose 6-phosphate <=> D-Allulose 6-phosphate (R09030, EC 5.3.1.6). Catalysed by ribose 5-phosphate isomerase B: rpiB.
  D-Allulose 6-phosphate <=> D-Fructose 6-phosphate (R09031, EC 5.1.3.-). Catalysed by D-allulose-6-phosphate 3-epimerase: alsE (JW4046).
  L-Selenocysteine <=> L-Alanine + Hydrogen selenide. L-Selenocysteine + Reduced acceptor <=> Hydrogen selenide + L-Alanine + Acceptor (R03599, EC 4.4.1.16). Catalysed by cysteine desulfurase / selenocysteine lyase: sufS (JW1670).
  Hydrogen selenide <=> Selenophosphoric acid. ATP + Hydrogen selenide + H2O <=> AMP + Selenophosphoric acid + Orthophosphate (R03595, EC 2.7.9.3). Catalysed by selenide, water dikinase: selD (JW1753).
  Selenophosphoric acid <=> L-Selenocysteinyl-tRNA(Sec). L-Seryl-tRNA(Sec) + Selenophosphoric acid <=> L-Selenocysteinyl-tRNA(Sec) + Orthophosphate (R08219, EC 2.9.1.1). Catalysed by L-seryl-tRNA(Ser) seleniumtransferase: selA (JW3564).
  Linoleate <=> Phosphatidylcholine. Phosphatidylcholine + H2O <=> 1-Acyl-sn-glycero-3-phosphocholine + Linoleate (R07064, EC 3.1.1.4). Catalysed by phospholipase A1/A2: pldA.
  Glutaminyl-tRNA <=> L-Glutamine. ATP + L-Glutamine + tRNA(Gln) <=> AMP + Diphosphate + Glutaminyl-tRNA (R03652, EC 6.1.1.18). Catalysed by glutaminyl-tRNA synthetase: glnS (JW0666).
  Aminoacetone <=> Methylglyoxal. Aminoacetone + H2O + Oxygen <=> Methylglyoxal + Ammonia + Hydrogen peroxide (R02529, EC 1.4.3.21). Catalysed by primary-amine oxidase: tynA.
  Phylloquinone <=> Phylloquinol. Phylloquinone + NADH + H+ <=> Phylloquinol + NAD+ (R03816, EC 1.6.5.2). Catalysed by NAD(P)H dehydrogenase (quinone): wrbA; NAD(P)H dehydrogenase (quinone): ytfG.
  2',3'-Cyclic CMP <=> 3'-CMP. 2',3'-Cyclic CMP + H2O <=> 3'-CMP (R03929, EC 3.1.4.16). Catalysed by 2',3'-cyclic-nucleotide 2'-phosphodiesterase / 3'-nucleotidase: cpdB.
  3'-CMP <=> Cytidine. 3'-CMP + H2O <=> Cytidine + Orthophosphate (R02370, EC 3.1.3.6). Catalysed by 2',3'-cyclic-nucleotide 2'-phosphodiesterase / 3'-nucleotidase: cpdB; 5'/3'-nucleotidase: surE.
  3-Hydroxyisovaleryl-CoA <=> 3-Methylcrotonyl-CoA. 3-Hydroxyisovaleryl-CoA <=> 3-Methylcrotonyl-CoA + H2O (R04137, EC 4.2.1.17). Catalysed by enoyl-CoA hydratase: paaF; 3-hydroxyacyl-CoA dehydrogenase / enoyl-CoA hydratase / 3-hydroxybutyryl-CoA epimerase: yfcX; 3-hydroxyacyl-CoA dehydrogenase / enoyl-CoA hydratase / 3-hydroxybutyryl-CoA epimerase / enoyl-CoA isomerase: fadB.
  alpha-D-Galactosyl-(1->4)-beta-D-galactosyl-(1->4)-beta-D-glucosyl-(1<->1)-ceramide <=> Lactosylceramide. alpha-D-Galactosyl-(1->4)-beta-D-galactosyl-(1->4)-beta-D-glucosyl-(1<->1)-ceramide + H2O <=> D-Galactose + Lactosylceramide (R03618, EC 3.2.1.22). Catalysed by alpha-galactosidase: melA.
  (2S,3S)-3-Hydroxy-2-methylbutanoyl-CoA <=> 2-Methylacetoacetyl-CoA. (2S,3S)-3-Hydroxy-2-methylbutanoyl-CoA + NAD+ <=> 2-Methylacetoacetyl-CoA + NADH + H+ (R04203, EC 1.1.1.35). Catalysed by 3-hydroxyacyl-CoA dehydrogenase / enoyl-CoA hydratase / 3-hydroxybutyryl-CoA epimerase: yfcX; 3-hydroxyacyl-CoA dehydrogenase / enoyl-CoA hydratase / 3-hydroxybutyryl-CoA epimerase / enoyl-CoA isomerase: fadB.
  (2S,3S)-3-Hydroxy-2-methylbutanoyl-CoA <=> 2-Methylbut-2-enoyl-CoA. (2S,3S)-3-Hydroxy-2-methylbutanoyl-CoA <=> 2-Methylbut-2-enoyl-CoA + H2O (R04204, EC 4.2.1.17). Catalysed by enoyl-CoA hydratase: paaF; 3-hydroxyacyl-CoA dehydrogenase / enoyl-CoA hydratase / 3-hydroxybutyryl-CoA epimerase: yfcX; 3-hydroxyacyl-CoA dehydrogenase / enoyl-CoA hydratase / 3-hydroxybutyryl-CoA epimerase / enoyl-CoA isomerase: fadB.
  3-(3-Hydroxyphenyl)propanoic acid <=> 3-(2,3-Dihydroxyphenyl)propanoate. 3-(3-Hydroxyphenyl)propanoic acid + Oxygen + NADH + H+ <=> 3-(2,3-Dihydroxyphenyl)propanoate + H2O + NAD+ (R06786, EC 1.14.13.127). Catalysed by 3-(3-hydroxy-phenyl)propionate hydroxylase: mhpA.
  Phenylpropanoate <=> cis-3-(Carboxy-ethyl)-3,5-cyclo-hexadiene-1,2-diol. Phenylpropanoate + Oxygen + NADH + H+ <=> cis-3-(Carboxy-ethyl)-3,5-cyclo-hexadiene-1,2-diol + NAD+ (R06782, EC 1.14.12.19). Catalysed by 3-phenylpropionate/trans-cinnamate dioxygenase ferredoxin reductase component: hcaD; 3-phenylpropionate/trans-cinnamate dioxygenase subunit alpha: hcaE; 3-phenylpropionate/trans-cinnamate dioxygenase subunit beta: hcaF; 3-phenylpropionate/trans-cinnamate dioxygenase ferredoxin component: hcaC.
  cis-3-(Carboxy-ethyl)-3,5-cyclo-hexadiene-1,2-diol <=> 3-(2,3-Dihydroxyphenyl)propanoate. cis-3-(Carboxy-ethyl)-3,5-cyclo-hexadiene-1,2-diol + NAD+ <=> 3-(2,3-Dihydroxyphenyl)propanoate + NADH + H+ (R06784, EC 1.3.1.87). Catalysed by 2,3-dihydroxy-2,3-dihydrophenylpropionate dehydrogenase: hcaB.
  L-Selenocysteine <=> L-Selenocystathionine. O-Phosphorylhomoserine + L-Selenocysteine <=> L-Selenocystathionine + Orthophosphate (R04944, EC 2.5.1.48). Catalysed by cystathionine gamma-synthase: metB.
  L-Selenocystathionine <=> Selenohomocysteine. L-Selenocystathionine + H2O <=> Selenohomocysteine + Ammonia + Pyruvate (R04941, EC 4.4.1.13). Catalysed by cysteine-S-conjugate beta-lyase: metC; cysteine-S-conjugate beta-lyase: malY.
  Selenohomocysteine <=> L-Selenomethionine. Selenohomocysteine + 5-Methyltetrahydropteroyltri-L-glutamate <=> L-Selenomethionine + Tetrahydropteroyltri-L-glutamate (R09365, EC 2.1.1.13, 2.1.1.14). Catalysed by 5-methyltetrahydrofolate--homocysteine methyltransferase: metH; 5-methyltetrahydropteroyltriglutamate--homocysteine methyltransferase: metE.
  L-Selenomethionine <=> Selenomethionyl-tRNA(Met). ATP + L-Selenomethionine + tRNA(Met) <=> AMP + Diphosphate + Selenomethionyl-tRNA(Met) (R04773, EC 6.1.1.10). Catalysed by methionyl-tRNA synthetase: metG (JW2101).
  L-Selenocysteine <=> L-Selenocystathionine. O-Succinyl-L-homoserine + L-Selenocysteine <=> L-Selenocystathionine + Succinate (R04946, EC 2.5.1.48). Catalysed by cystathionine gamma-synthase: metB.
  D-Urobilinogen <=> Bilirubin beta-diglucuronide. Bilirubin beta-diglucuronide + 2 H2O + 3 Reduced acceptor <=> D-Urobilinogen + 2 D-Glucuronate + 3 Acceptor (R04979, EC 3.2.1.31). Catalysed by beta-glucuronidase: uidA.
  2',3'-Cyclic GMP <=> Guanosine 3'-phosphate. 2',3'-Cyclic GMP + H2O <=> Guanosine 3'-phosphate (R05135, EC 3.1.4.16). Catalysed by 2',3'-cyclic-nucleotide 2'-phosphodiesterase / 3'-nucleotidase: cpdB.
  Guanosine 3'-phosphate <=> Guanosine. Guanosine 3'-phosphate + H2O <=> Guanosine + Orthophosphate (R02148, EC 3.1.3.6). Catalysed by 2',3'-cyclic-nucleotide 2'-phosphodiesterase / 3'-nucleotidase: cpdB; 5'/3'-nucleotidase: surE.
  trans-3-Chloroallyl aldehyde <=> trans-3-Chloro-2-propene-1-ol. trans-3-Chloro-2-propene-1-ol + NAD+ <=> trans-3-Chloroallyl aldehyde + NADH + H+ (R05233, EC 1.1.1.1). Catalysed by S-(hydroxymethyl)glutathione dehydrogenase / alcohol dehydrogenase: frmA; acetaldehyde dehydrogenase / alcohol dehydrogenase: adhE; alcohol dehydrogenase, propanol-preferring: adhP; alcohol dehydrogenase: yiaY.
  cis-3-Chloroallyl aldehyde <=> cis-3-Chloro-2-propene-1-ol. cis-3-Chloro-2-propene-1-ol + NAD+ <=> cis-3-Chloroallyl aldehyde + NADH + H+ (R05234, EC 1.1.1.1). Catalysed by S-(hydroxymethyl)glutathione dehydrogenase / alcohol dehydrogenase: frmA; acetaldehyde dehydrogenase / alcohol dehydrogenase: adhE; alcohol dehydrogenase, propanol-preferring: adhP; alcohol dehydrogenase: yiaY.
  cis-2-Chloro-4-carboxymethylenebut-2-en-1,4-olide <=> 2-Chloromaleylacetate. cis-2-Chloro-4-carboxymethylenebut-2-en-1,4-olide + H2O <=> 2-Chloromaleylacetate (R05511, EC 3.1.1.45). Catalysed by carboxymethylenebutenolidase: ysgA.
  D-Galactarate <=> 5-Dehydro-4-deoxy-D-glucarate. D-Galactarate <=> 5-Dehydro-4-deoxy-D-glucarate + H2O (R05608, EC 4.2.1.42). Catalysed by galactarate dehydratase: garD (JW3097).
  Reduced riboflavin <=> Riboflavin. Reduced riboflavin + NADP+ <=> Riboflavin + NADPH + H+ (R05707, EC 1.5.1.41). Catalysed by NAD(P)H-flavin reductase: fre.
  D-Sorbitol <=> Sorbitol 6-phosphate. Protein N(pi)-phospho-L-histidine + D-Sorbitol <=> Protein histidine + Sorbitol 6-phosphate (R05820, EC 2.7.1.198). Catalysed by glucitol/sorbitol PTS system EIIA component: srlB (JW2673); glucitol/sorbitol PTS system EIIB component: srlE (JW5430); glucitol/sorbitol PTS system EIIC component: srlA (JW5429).
  Sorbitol 6-phosphate <=> Sorbose 1-phosphate. Sorbitol 6-phosphate + NADP+ <=> Sorbose 1-phosphate + NADPH + H+ (R03234, EC 1.1.1.-). Catalysed by L-sorbose 1-phosphate reductase: yggP (JW5477).
  Sorbitol 6-phosphate <=> D-Fructose 6-phosphate. Sorbitol 6-phosphate + NAD+ <=> D-Fructose 6-phosphate + NADH + H+ (R07133, EC 1.1.1.140). Catalysed by sorbitol-6-phosphate 2-dehydrogenase: srlD (JW2674).
  L-Allothreonine <=> Glycine. L-Allothreonine <=> Glycine + Acetaldehyde (R06171, EC 4.1.2.48). Catalysed by threonine aldolase: ltaE.
  (R,R)-Tartaric acid <=> 2-Hydroxy-3-oxosuccinate. (R,R)-Tartaric acid + NAD+ <=> 2-Hydroxy-3-oxosuccinate + NADH + H+ (R06180, EC 1.1.1.93). Catalysed by tartrate dehydrogenase/decarboxylase / D-malate dehydrogenase: yeaU.
  Quinate <=> 3-Dehydroquinate. Quinate + NADP+ <=> 3-Dehydroquinate + NADPH + H+ (R06846, EC 1.1.1.282). Catalysed by quinate/shikimate dehydrogenase: ydiB.
  1-(1-Alkenyl)-sn-glycero-3-phosphoethanolamine <=> O-1-Alk-1-enyl-2-acyl-sn-glycero-3-phosphoethanolamine. O-1-Alk-1-enyl-2-acyl-sn-glycero-3-phosphoethanolamine + H2O <=> 1-(1-Alkenyl)-sn-glycero-3-phosphoethanolamine + Carboxylate (R07379, EC 3.1.1.4). Catalysed by phospholipase A1/A2: pldA.
  (R)-Lipoate <=> Lipoyl-AMP. ATP + (R)-Lipoate <=> Diphosphate + Lipoyl-AMP (R07770, EC 6.3.1.20). Catalysed by lipoate---protein ligase: lplA.
  4-Fluoromuconolactone <=> 2-Maleylacetate. 4-Fluoromuconolactone + H2O <=> 2-Maleylacetate + Hydrofluoric acid (R08121, EC 3.1.1.45). Catalysed by carboxymethylenebutenolidase: ysgA.
  N-Acetyl-D-galactosamine <=> N-Acetyl-D-galactosamine 6-phosphate. N-Acetyl-D-galactosamine + Protein N(pi)-phospho-L-histidine <=> N-Acetyl-D-galactosamine 6-phosphate + Protein histidine (R08366, EC 2.7.1.-). Catalysed by N-acetylgalactosamine PTS system EIIB component: agaV (JW3102).
  N-Acetyl-D-galactosamine 6-phosphate <=> D-Galactosamine 6-phosphate. N-Acetyl-D-galactosamine 6-phosphate + H2O <=> D-Galactosamine 6-phosphate + Acetate (R05168, EC 3.5.1.-). Catalysed by N-acetylgalactosamine-6-phosphate deacetylase: agaA (JW5527).
  D-Galactosamine <=> D-Galactosamine 6-phosphate. D-Galactosamine + Protein N(pi)-phospho-L-histidine <=> D-Galactosamine 6-phosphate + Protein histidine (R08367, EC 2.7.1.-). Catalysed by galactosamine PTS system EIIB component: agaB (JW3107); galactosamine PTS system EIIC component: agaC (JW3108); galactosamine PTS system EIID component: agaD (JW3109).
  Reduced riboflavin <=> Riboflavin. Reduced riboflavin + NAD+ <=> Riboflavin + NADH + H+ (R09750, EC 1.5.1.41). Catalysed by NAD(P)H-flavin reductase: fre.
  Linamarin <=> Acetone cyanohydrin. Linamarin + H2O <=> Acetone cyanohydrin + beta-D-Glucose (R10040, EC 3.2.1.21). Catalysed by beta-glucosidase: bglX.
  Biotin sulfoxide <=> Biotin. Biotin sulfoxide + NADPH + H+ <=> Biotin + NADP+ + H2O (R10127, EC 1.-.-.-). Catalysed by biotin/methionine sulfoxide reductase: bisC (JW5940).
  Propane-1,2-diol <=> Hydroxyacetone. Propane-1,2-diol + NAD+ <=> Hydroxyacetone + NADH + H+ (R10717, EC 1.1.1.6). Catalysed by glycerol dehydrogenase: gldA.
  L-Allothreonine <=> L-2-Amino-3-oxobutanoic acid. L-Allothreonine + NADP+ <=> L-2-Amino-3-oxobutanoic acid + NADPH + H+ (R10851, EC 1.1.1.381). Catalysed by 3-hydroxy acid dehydrogenase / malonic semialdehyde reductase: ydfG.
  (S)-2-Aminobutanoate <=> 2-Oxobutanoate. (S)-2-Aminobutanoate + 2-Oxoglutarate <=> 2-Oxobutanoate + L-Glutamate (R10991, EC 2.6.1.42). Catalysed by branched-chain amino acid aminotransferase: ilvE.
  (S)-2-Aminobutanoate <=> gamma-L-Glutamyl-L-2-aminobutyrate. ATP + L-Glutamate + (S)-2-Aminobutanoate <=> ADP + Orthophosphate + gamma-L-Glutamyl-L-2-aminobutyrate (R10993, EC 6.3.2.2). Catalysed by glutamate---cysteine ligase: gshA.
  gamma-L-Glutamyl-L-2-aminobutyrate <=> Ophthalmate. ATP + gamma-L-Glutamyl-L-2-aminobutyrate + Glycine <=> ADP + Orthophosphate + Ophthalmate (R10994, EC 6.3.2.3). Catalysed by glutathione synthase: gshB.
  (R)-Lipoate <=> Enzyme N6-(lipoyl)lysine. ATP + (R)-Lipoate + [Lipoyl-carrier protein]-L-lysine <=> Protein N6-(lipoyl)lysine + AMP + Diphosphate (R11143, EC 6.3.1.20). Catalysed by lipoate---protein ligase: lplA.
  H. pylori KDO2-lipid IVA <=> Stearoyl-KDO2-lipid IVA. Octadecanoyl-[acyl-carrier protein] + H. pylori KDO2-lipid IVA <=> Stearoyl-KDO2-lipid IVA + Acyl-carrier protein (R12193, EC 2.3.1.-). Catalysed by Kdo2-lipid IVA lauroyltransferase/acyltransferase: lpxL.
  Acyl-[acyl-carrier protein] <=> Acyl phosphate. Acyl-[acyl-carrier protein] + Orthophosphate <=> Acyl phosphate + Acyl-carrier protein (R12240, EC 2.3.1.274). Catalysed by phosphate acyltransferase: plsX (JW5156).
  (R)-Lipoate <=> Lipoylprotein. ATP + (R)-Lipoate + Glycine cleavage system H <=> Lipoylprotein + AMP + Diphosphate (R12433, EC 6.3.1.20). Catalysed by lipoate---protein ligase: lplA.
  Dihydrolipoate <=> Dihydrolipoyl-AMP. ATP + Dihydrolipoate <=> Dihydrolipoyl-AMP + Diphosphate (R12434). Catalysed by lipoate---protein ligase: lplA.
  Daidzin <=> Daidzein. Daidzin + H2O <=> Daidzein + beta-D-Glucose (R13051, EC 3.2.1.21). Catalysed by beta-glucosidase: bglX.
  Acyl-[acyl-carrier protein] + Malonyl-[acyl-carrier protein] <=> 3-Oxoacyl-[acyl-carrier protein] + CO2 + Acyl-carrier protein (R02768, EC 2.3.1.179, 2.3.1.41). Catalysed by 3-oxoacyl-[acyl-carrier-protein] synthase I: fabB; 3-oxoacyl-[acyl-carrier-protein] synthase II: fabF.

[Other genes on the map]
  ybgT (JW0724): conserved hypothetical protein [K00424; EC 7.1.1.7]
  atpB (JW3716): F0 sector of membrane-bound ATP synthase, subunit a [K02108]
  atpF (JW3714): F0 sector of membrane-bound ATP synthase, subunit b [K02109]
  atpE (JW3715): F0 sector of membrane-bound ATP synthase, subunit c [K02110]
  atpA (JW3712): F1 sector of membrane-bound ATP synthase, alpha subunit [K02111; EC 7.1.2.2, 7.2.2.1]
  atpD (JW3710): F1 sector of membrane-bound ATP synthase, beta subunit [K02112; EC 7.1.2.2, 7.2.2.1]
  atpH (JW3713): F1 sector of membrane-bound ATP synthase, delta subunit [K02113]
  atpC (JW3709): F1 sector of membrane-bound ATP synthase, epsilon subunit [K02114]
  atpG (JW3711): F1 sector of membrane-bound ATP synthase, gamma subunit [K02115]
  cyoC (JW0420): cytochrome o ubiquinol oxidase subunit III [K02299]
  cyoD (JW0419): cytochrome o ubiquinol oxidase subunit IV [K02300]
  fucU (JW2775): L-fucose mutarotase [K02431; EC 5.1.3.29]
  nagB (JW0664): glucosamine-6-phosphate deaminase [K02564; EC 3.5.99.6]
  rfaB (JW3603): UDP-D-galactose:(glucosyl)lipopolysaccharide-1,6-D-galactosyltransferase [K02840; EC 2.4.1.-]
  rfaC (JW3596): ADP-heptose:LPS heptosyl transferase I [K02841; EC 2.4.99.23]
  rfaF (JW3595): ADP-heptose:LPS heptosyltransferase II [K02843; EC 2.4.99.24]
  rfaG (JW3606): glucosyltransferase I [K02844; EC 2.4.1.-]
  rfaL (JW3597): O-antigen ligase [K02847; EC 2.4.99.26]
  rfaP (JW3605): kinase that phosphorylates core heptose of lipopolysaccharide [K02848; EC 2.7.1.235]
  rfaQ (JW3607): lipopolysaccharide core biosynthesis protein [K02849; EC 2.4.99.25]
  rfaY (JW3600): lipopolysaccharide core biosynthesis protein [K02850; EC 2.7.1.-]
  rfaI (JW3602): UDP-D-galactose:(glucosyl)lipopolysaccharide-alpha-1,3-D-galactosyltransferase [K03275; EC 2.4.1.-]
  rfaJ (JW3601): UDP-D-glucose:(galactosyl)lipopolysaccharide glucosyltransferase [K03276; EC 2.4.1.-]
  rfaK (JW3598): lipopolysaccharide core biosynthesis [K03277; EC 2.4.-.-]
  torC (JW0981): trimethylamine N-oxide (TMAO) reductase I, cytochrome c-type subunit [K03532]
  torD (JW0983): chaperone involved in maturation of TorA subunit of trimethylamine N-oxide reductase system I [K03533]
  ftsI (JW0082): transpeptidase involved in septal peptidoglycan synthesis [K03587; EC 3.4.16.4]
  mtgA (JW3175): biosynthetic peptidoglycan transglycosylase [K03814; EC 2.4.99.28]
  ndh (JW1095): respiratory NADH dehydrogenase 2/cupric reductase [K03885; EC 1.6.5.9]
  mrcB (JW0145): fused glycosyl transferase and transpeptidase [K05365; EC 2.4.99.28, 3.4.16.4]
  mrcA (JW3359): fused penicillin-binding protein 1a murein transglycosylase and murein transpeptidase [K05366; EC 2.4.99.28, 3.4.16.4]
  pbpC (JW2503): fused transglycosylase and transpeptidase [K05367; EC 2.4.99.28]
  mrdA (JW0630): transpeptidase involved in peptidoglycan synthesis [K05515; EC 3.4.16.4]
  dacA (JW0627): D-alanyl-D-alanine carboxypeptidase [K07258; EC 3.4.16.4]
  dacC (JW0823): D-alanyl-D-alanine carboxypeptidase [K07258; EC 3.4.16.4]
  dacD (JW5329): D-alanyl-D-alanine carboxypeptidase [K07258; EC 3.4.16.4]
  dacB (JW3149): D-alanyl-D-alanine carboxypeptidase [K07259; EC 3.4.16.4, 3.4.21.-]
  torY (JW1862): TMAO reductase III (TorYZ), cytochrome c-type subunit [K07821]
  yihQ (JW3849): alpha-glucosidase [K15922; EC 3.2.1.199]
  yfeW (JW5395): predicted periplasmic esterase [K21469; EC 3.4.16.4]
  yhbT (JW3126): predicted lipid carrier protein [K24843]

[Modules complete in this genome]
  Valine/isoleucine biosynthesis, pyruvate => valine / 2-oxobutanoate => isoleucine (M00019)
  Serine biosynthesis, glycerate-3P => serine (M00020)
  Cysteine biosynthesis, serine => cysteine (M00021)
  Shikimate pathway, phosphoenolpyruvate + erythrose-4P => chorismate (M00022)
  Tryptophan biosynthesis, chorismate => tryptophan (M00023)
  Phenylalanine biosynthesis, chorismate => phenylpyruvate => phenylalanine (M00024)
  Tyrosine biosynthesis, chorismate => HPP => tyrosine (M00025)
  GABA (gamma-Aminobutyrate) shunt (M00027)
  Riboflavin biosynthesis, plants and bacteria, GTP => riboflavin/FMN/FAD (M00125)
  Tetrahydrofolate biosynthesis, GTP => THF (M00126)
  Fumarate reductase, prokaryotes (M00150)
  C10-C20 isoprenoid biosynthesis, bacteria (M00364)
  Histidine biosynthesis, PRPP => histidine (M00026)
  Ornithine biosynthesis, glutamate => ornithine (M00028)
  Thiamine biosynthesis, prokaryotes, AIR (+ DXP/tyrosine) => TMP/TPP (M00127)
  De novo purine biosynthesis, PRPP + glutamine => IMP (M00048)
  Adenine ribonucleotide biosynthesis, IMP => ADP,ATP (M00049)
  Guanine ribonucleotide biosynthesis, IMP => GDP,GTP (M00050)
  De novo pyrimidine biosynthesis, glutamine (+ PRPP) => UMP (M00051)
  Pyrimidine ribonucleotide biosynthesis, UMP => UDP/UTP,CDP/CTP (M00052)
  Deoxyribonucleotide biosynthesis, ADP/GDP/CDP/UDP => dATP/dGTP/dCTP/dUTP (M00053)
  beta-Oxidation, acyl-CoA synthesis (M00086)
  Polyamine biosynthesis, arginine => agmatine => putrescine => spermidine (M00133)
  GABA biosynthesis, prokaryotes, putrescine => GABA (M00136)
  KDO2-lipid A biosynthesis, Raetz pathway, LpxL-LpxM type (M00060)
  Glucuronate degradation, glucuronate => pyruvate + glyceraldehyde-3P (M00061)
  CMP-KDO biosynthesis, ribulose-5P => CMP-KDO (M00063)
  ADP-LDmanHep biosynthesis, sedoheptulose-7P => ADP-LDmanHep (M00064)
  Cytochrome bd ubiquinol oxidase (M00153)
  NADH:quinone oxidoreductase, prokaryotes (M00144)
  Succinate dehydrogenase, prokaryotes (M00149)
  Citrate cycle, first carbon oxidation, oxaloacetate => 2-oxoglutarate (M00010)
  Citrate cycle, second carbon oxidation, 2-oxoglutarate => oxaloacetate (M00011)
  Glyoxylate cycle (M00012)
  Glycolysis, core module involving three-carbon compounds (M00002)
  Gluconeogenesis, oxaloacetate => fructose-6P (M00003)
  Pentose phosphate pathway (Pentose phosphate cycle) (M00004)
  PRPP biosynthesis, ribose-5P => PRPP (M00005)
  Pentose phosphate pathway, oxidative phase, glucose-6P => ribulose-5P (M00006)
  Glycolysis (Embden-Meyerhof pathway), glucose => pyruvate (M00001)
  NAD biosynthesis, aspartate => quinolinate => NAD (M00115)
  Menaquinone biosynthesis, chorismate (+ polyprenyl-PP) => menaquinol (M00116)
  Ubiquinone biosynthesis, prokaryotes, chorismate (+ polyprenyl-PP) => ubiquinol (M00117)
  Glutathione biosynthesis, glutamate => glutathione (M00118)
  Pantothenate biosynthesis, valine/L-aspartate => pantothenate (M00119)
  Pentose phosphate pathway, non-oxidative phase, fructose-6P => ribose-5P (M00007)
  Entner-Doudoroff pathway, glucose-6P => glyceraldehyde-3P + pyruvate (M00008)
  Citrate cycle (TCA cycle, Krebs cycle) (M00009)
  Proline biosynthesis, glutamate => proline (M00015)
  Lysine biosynthesis, succinyl-DAP pathway, aspartate => lysine (M00016)
  Methionine biosynthesis, aspartate => homoserine => methionine (M00017)
  Threonine biosynthesis, aspartate => homoserine => threonine (M00018)
  Coenzyme A biosynthesis, pantothenate => CoA (M00120)
  Heme biosynthesis, plants and bacteria, glutamate => heme (M00121)
  Biotin biosynthesis, pimeloyl-ACP/CoA => biotin (M00123)
  Pyridoxal phosphate biosynthesis, erythrose-4P => pyridoxal-P (M00124)
  C5 isoprenoid biosynthesis, non-mevalonate pathway (M00096)
  Assimilatory sulfate reduction, sulfate => H2S (M00176)
  Trans-cinnamate degradation, trans-cinnamate => acetyl-CoA (M00545)
  UDP-Glc biosynthesis, Glc => UDP-Glc (M00549)
  Ascorbate degradation, ascorbate => D-xylulose-5P (M00550)
  Galactonate degradation, De Ley-Doudoroff pathway, galactonate => glycerate-3P (M00552)
  Betaine biosynthesis, choline => betaine (M00555)
  Glycine cleavage system (M00621)
  Galactose degradation, Leloir pathway, galactose => alpha-D-glucose-1P (M00632)
  Und-P-alpha-L-Ara4N biosynthesis, UDP-Glc => UDP-L-Ara4FN => Und-P-alpha-L-Ara4N (M00761)
  Cytochrome o ubiquinol oxidase (M00417)
  UDP-Gal biosynthesis, Gal => UDP-Gal (M00554)
  Dissimilatory nitrate reduction, nitrate => ammonia (M00530)
  Isoleucine biosynthesis, threonine => 2-oxobutanoate => isoleucine (M00570)
  Pimeloyl-ACP biosynthesis, BioC-BioH pathway, malonyl-ACP => pimeloyl-ACP (M00572)
  Galacturonate degradation, bacteria, galacturonate => pyruvate + glyceraldehyde-3P (M00631)
  F-type ATPase, prokaryotes and chloroplasts (M00157)
  Phosphate acetyltransferase-acetate kinase pathway, acetyl-CoA => acetate (M00579)
  Leucine biosynthesis, 2-oxoisovalerate => 2-oxoisocaproate (M00432)
  Fatty acid biosynthesis, initiation (M00082)
  Fatty acid biosynthesis, elongation (M00083)
  CAM (Crassulacean acid metabolism), dark (M00168)
  Pyruvate oxidation, pyruvate => acetyl-CoA (M00307)
  beta-Oxidation (M00087)
  Phosphatidylethanolamine (PE) biosynthesis, PA => PS => PE (M00093)
  Arginine biosynthesis, ornithine => arginine (M00844)
  Siroheme biosynthesis, glutamyl-tRNA => siroheme (M00846)
  Glycogen degradation, glycogen => glucose-6P (M00855)
  dTDP-L-Rha biosynthesis, Glc-1P => dTDP-L-Rha (M00793)
  Glycogen biosynthesis, glucose-1P => glycogen/starch (M00854)
  Arginine succinyltransferase pathway, arginine => glutamate (M00879)
  Lipoic acid biosynthesis, plants and bacteria, octanoyl-ACP => dihydrolipoyl-E2/H (M00881)
  Molybdenum cofactor biosynthesis, GTP => molybdenum cofactor (M00880)
  Phenylacetate degradation, phenylaxetate => acetyl-CoA/succinyl-CoA (M00878)
  Pyrimidine deoxyribonucleotide biosynthesis, UDP => dTTP (M00938)
  Pyrimidine degradation, uracil => 3-hydroxypropanoate (M00939)
  Proline degradation, proline => glutamate (M00970)
  Lysine degradation, bacteria, L-lysine => succinate (M00956)
  Guanine ribonucleotide degradation, GMP => Urate (M00959)
  UDP-GlcNAc biosynthesis, prokaryotes, Fru-6P => UDP-GlcNAc (M00909)
  Adenine ribonucleotide degradation, AMP => Urate (M00958)
  Thiamine salvage pathway, HMP/HET => TMP (M00899)
  Ubiquinone biosynthesis, O2-independent, prokaryotes, chorismate (+ polyprenyl-PP) => ubiquinol (M00989)
  UDP-MurNAc biosynthesis, Fru-6P => UDP-MurNAc (M00995)
  GDP-L-Fuc biosynthesis, GDP-Man => GDP-L-Fuc (M01016)
  PreQ1 biosynthesis, GTP => 7-Aminomethyl-7-deazaguanine (M00988)
  Sulfoquinovose degradation, sulfoglycolytic Embden-Meyerhof pathway, beta-sulfoquinovose => (S)-DHPS (M01049)
  UDP-ManNAcA biosynthesis, UDP-GlcNAc => UDP-ManNAcA (M01014)
  UDP-Galf biosynthesis, UDP-Glc => UDP-Galf (M01004)
  dTDP-D-Fuc4NAc biosynthesis, Glc-1P => dTDP-D-Fuc4NAc (M01025)
  Methylcitrate cycle (M00982)
  GDP-Man biosynthesis, Fru-6P => GDP-Man (M01000)

[Related pathways]
  Glycolysis / Gluconeogenesis; Citrate cycle (TCA cycle); Pentose phosphate pathway; Pentose and glucuronate interconversions; Fructose and mannose metabolism; Galactose metabolism; Ascorbate and aldarate metabolism; Fatty acid biosynthesis; Fatty acid degradation; Mycolic acid biosynthesis; Secondary bile acid biosynthesis; Ubiquinone and other terpenoid-quinone biosynthesis; Oxidative phosphorylation; Arginine biosynthesis; Purine metabolism; Pyrimidine metabolism; Alanine, aspartate and glutamate metabolism; Glycine, serine and threonine metabolism; Monobactam biosynthesis; Cysteine and methionine metabolism; Valine, leucine and isoleucine degradation; Valine, leucine and isoleucine biosynthesis; Lysine biosynthesis; Lysine degradation; Arginine and proline metabolism; Carbapenem biosynthesis; Histidine metabolism; Tyrosine metabolism; Phenylalanine metabolism; Chlorocyclohexane and chlorobenzene degradation; Benzoate degradation; Fluorobenzoate degradation; Tryptophan metabolism; Phenylalanine, tyrosine and tryptophan biosynthesis; Novobiocin biosynthesis; beta-Alanine metabolism; Taurine and hypotaurine metabolism; Phosphonate and phosphinate metabolism; Selenocompound metabolism; Cyanoamino acid metabolism; D-Amino acid metabolism; Glutathione metabolism; Starch and sucrose metabolism; Other glycan degradation; Amino sugar and nucleotide sugar metabolism; Streptomycin biosynthesis; Polyketide sugar unit biosynthesis; Acarbose and validamycin biosynthesis; Lipopolysaccharide biosynthesis; Biosynthesis of various nucleotide sugars; O-Antigen repeat unit biosynthesis; Exopolysaccharide biosynthesis; Peptidoglycan biosynthesis; Teichoic acid biosynthesis; Glycerolipid metabolism; Inositol phosphate metabolism; Glycerophospholipid metabolism; Ether lipid metabolism; alpha-Linolenic acid metabolism; Sphingolipid metabolism; Pyruvate metabolism; Dioxin degradation; Xylene degradation; Toluene degradation; Chloroalkane and chloroalkene degradation; Naphthalene degradation; Aminobenzoate degradation; Glyoxylate and dicarboxylate metabolism; Nitrotoluene degradation; Propanoate metabolism; Butanoate metabolism; C5-Branched dibasic acid metabolism; One carbon pool by folate; Methane metabolism; Carbon fixation by Calvin cycle; Other carbon fixation pathways; Thiamine metabolism; Riboflavin metabolism; Vitamin B6 metabolism; Nicotinate and nicotinamide metabolism; Pantothenate and CoA biosynthesis; Biotin metabolism; Lipoic acid metabolism; Folate biosynthesis; Porphyrin metabolism; Terpenoid backbone biosynthesis; Pinene, camphor and geraniol degradation; Nitrogen metabolism; Sulfur metabolism; Caprolactam degradation; Degradation of flavonoids; Steroid degradation; Biosynthesis of various plant secondary metabolites; Biosynthesis of unsaturated fatty acids; Biosynthesis of siderophore group nonribosomal peptides
